AGORA2 Campylobacter coli 2685: Miscellaneous
Organism: Campylobacter coli 2685
11 reactions and 15 genes.

reaction | equation | compartment | EC | gene rule | PMID
ADP:alpha-D-aldose-1-phosphate adenylyltransferase | ADP + beta-L-Aldose 1-phosphate <-> ADP-aldose + hydrogenphosphate | cytosol | - | WP_002789756.1 | -
Amide hydrolase | Amide + Water <-> R total + Ammonium | cytosol | - | CCO112_RS05760 | -
cyclic 2,3-diphosphoglycerate synthase | 2,3-bisphosphonato-D-glycerate(5-) + ATP + proton <-> ADP + Cyclic 2,3-bisphospho-D-glycerate + hydrogenphosphate | cytosol | - | CCO112_RS08040 | -
D-Glyceraldehyde 3-phosphate phosphatase | L-arginine + Glyceraldehyde 3-phosphate <-> proton + L-N2-(2-Carboxyethyl)arginine + hydrogenphosphate | cytosol | - | murA [WP_002776956.1] or CCO112_RS02560 | -
Carboxylic Acid Dissociation | Carbon dioxide + Water <-> proton + Bicarbonate | cytosol | 4.2.1.1 | CCO112_RS05920 or FOC43_RS06325 [WP_002777974.1] | -
Aminoacyl-tRNA Aminoacylhydrolase | N-Substituted-Aminoacyl-tRNA + Water -> N-Substituted-Amino-Acid + tRNA | cytosol | 3.1.1.29 | CCO112_RS05570 | -
alcohol:NAD+ oxidoreductase | 2-Hydroxymethylnaphthalene + Nicotinamide adenine dinucleotide <-> 2-Naphthaldehyde + proton + Nicotinamide adenine dinucleotide - reduced | cytosol | - | WP_002794580.1 or CCO112_RS04165 | -
alcohol:NAD+ oxidoreductase | 1-Hydroxymethylnaphthalene + Nicotinamide adenine dinucleotide <-> 1-Naphthaldehyde + proton + Nicotinamide adenine dinucleotide - reduced | cytosol | - | CCO112_RS04165 or WP_002794580.1 | -
primary_alcohol:NAD+ oxidoreductase | Primary alcohol + Nicotinamide adenine dinucleotide <-> Aldehyde + proton + Nicotinamide adenine dinucleotide - reduced | cytosol | - | CCO112_RS04165 or WP_002794580.1 | -
Peroxidase (Multiple Substrates) | Hydrogen peroxide + methanol -> formaldehyde + 2 Water | cytosol | 1.11.1.21, 1.11.1.6, 1.11.1.7 | (CCO112_RS02825 or WP_002793987.1 or CCO112_RS04210 or WP_002794249.1) or FOC43_RS05790 [WP_002778213.1] | -
Secondary_alcohol:NAD+ oxidoreductase | Secondary alcohol + Nicotinamide adenine dinucleotide <-> proton + Ketone + Nicotinamide adenine dinucleotide - reduced | cytosol | - | WP_002794580.1 or CCO112_RS04165 | -